molybdenum cofactor biosynthesis in Paenibacillus lactis
Subsystem of 228574.0 (lanl/friendlyNets), a genome-scale metabolic model of Paenibacillus lactis. It holds 7 reactions and 6 genes.
The model file names no subsystems; reactions are grouped by the subsystem or pathway that their identifiers have in BiGG, VMH, KEGG or MetaCyc, so a group may be only a fragment of its pathway.

reaction | equation | compartment | EC | gene rule | PMID
rxn21729_c0: adenylyltransferase and sulfurtransferase MOCS3 | Carboxyadenylated-MPT-synthases + PPi => MPT-Synthases + ATP | cytosol | 2.7.7.80 | SJW72_RS16980 | -
rxn24830_c0: thiocarboxylated molybdopterin synthase:cyclic pyranopterin monophosphate sulfurtransferase | Molybdopterin + 2 MPT-Synthases => H2O + 8-amino-2,12,12-trihydroxy-4,4a,5a,6,9,10,11,11a,12,12a-decahydro-[1,3,2]dioxaphosphinino[4',5':5,6]pyrano[3,2-g]pteridine 2-oxide + 2 Thiocarboxylated-MPT-synthases | cytosol | 2.8.1.12 | SJW72_RS03895 | -
rxn41896_c0 | 8-amino-2,12,12-trihydroxy-4,4a,5a,6,9,10,11,11a,12,12a-decahydro-[1,3,2]dioxaphosphinino[4',5':5,6]pyrano[3,2-g]pteridine 2-oxide + 2 Thiocarboxylated-MPT-synthases + H2O <=> Molybdopterin + 2 C-terminal Gly-Gly residue + 4 H+ | cytosol | 2.8.1.12 | SJW72_RS03895 | -
rxn16574_c0: ATP:molybdopterin adenylyltransferase | ATP + Molybdopterin <=> PPi + 5'-O-{[({[(5aR,8R,9aR)-2-amino-4-oxo-6-sulfanyl-7-sulfido-3,5,5a,8,9a,10-hexahydro-4H-pyrano[3,2-g]pteridin-8-yl]methoxy}phosphinato)oxy]phosphinato}adenosine | cytosol | 2.7.7.75 | SJW72_RS02490 | -
rxn16583_c0: adenylyl-molybdopterin:molybdate molybdate transferase (AMP-forming) | Molybdate + 5'-O-{[({[(5aR,8R,9aR)-2-amino-4-oxo-6-sulfanyl-7-sulfido-3,5,5a,8,9a,10-hexahydro-4H-pyrano[3,2-g]pteridin-8-yl]methoxy}phosphinato)oxy]phosphinato}adenosine + H+ => Mo-molybdopterin + H2O + AMP | cytosol | 2.10.1.1 | SJW72_RS16800 | -
rxn45996_c0 | H2O + (8S)-3',8-cyclo-7,8-dihydroguanosine 5'-triphosphate <=> PPi + 8-amino-2,12,12-trihydroxy-4,4a,5a,6,9,10,11,11a,12,12a-decahydro-[1,3,2]dioxaphosphinino[4',5':5,6]pyrano[3,2-g]pteridine 2-oxide | cytosol | 4.6.1.17 | moaC | -
rxn45425_c0 | A(H2) + S-Adenosyl-L-methionine + GTP <=> 5'-Deoxyadenosine + an oxidized electron carrier + (8S)-3',8-cyclo-7,8-dihydroguanosine 5'-triphosphate + L-Methionine + H+ | cytosol | 4.1.99.22 | moaA | -